One subsystem of 45067.5 (emmamglass/PATHGENN), a genome-scale metabolic model of Legionella lansingensis: 3 reactions and 4 genes.
The model file names no subsystems; reactions are grouped by the subsystem or pathway that their identifiers have in BiGG, VMH, KEGG or MetaCyc, so a group may be only a fragment of its pathway.
Identifiers like bxe:Bxe_A0172 are KEGG genes, often of other species, which seem to stand in for this genome's matching genes.

reaction | equation | compartment | EC | gene rule | PMID
2,5-dioxopentanoate:NADP+ 5-oxidoreductase | 2,5-Dioxopentanoate + H2O + NADP <=> NADPH + 2-Oxoglutarate + 2 H+ | cytosol | 1.2.1.26, 1.2.1.3 | bxe:Bxe_A0172 or llg:44548918_01114 | -
GALU | Glucose-1-phosphate + UTP <=> PPi + UDP-glucose | cytosol | 2.7.7.9 | llg:44548918_00824 | -
2,3-cis-polyol(DPN) dehydrogenase (C3-5) | NAD + Xylitol <=> D-Lyxulose + NADH + H+ | cytosol | 1.1.1.9 | pgm:PGRAT_19760 | -

Genes: bxe:Bxe_A0172, llg:44548918_01114, llg:44548918_00824, pgm:PGRAT_19760

Subsystem: Pentose and glucuronate interconversions